# Metabolic pathways - Chryseobacterium sp. JV274 (part 3 of 6)
KEGG pathway chrj01100
Organism: Chryseobacterium sp. JV274 (Prokaryotes > Bacteria > Bacteroidota > Chryseobacterium)
Derived from the reference map by orthology, which does not show that the pathway is active here.

Glycogen biosynthesis, glucose-1P => glycogen/starch (module M00854, complete in this genome):
Step 4: ADP-glucose <=> Amylose. ADP-glucose + Amylose <=> ADP + Amylose (R02421, EC 2.4.1.21). Catalysed by starch synthase: glgA (CHRYMOREF3P_0756), CHRYMOREF3P_3769.
Step 5: Amylose <=> Starch (R02110, EC 2.4.1.18). Catalysed by 1,4-alpha-glucan branching enzyme: glgB (CHRYMOREF3P_0757).

Cysteine biosynthesis, serine => cysteine (module M00021, complete in this genome):
Step 1: L-Serine <=> O-Acetyl-L-serine. L-Serine + Acetyl-CoA <=> O-Acetyl-L-serine + CoA (R00586, EC 2.3.1.30). Catalysed by serine O-acetyltransferase: CHRYMOREF3P_0530, CHRYMOREF3P_3220.
Step 2: O-Acetyl-L-serine + Hydrogen sulfide <=> L-Cysteine. O-Acetyl-L-serine + Hydrogen sulfide <=> L-Cysteine + Acetate (R00897, EC 2.5.1.47). Catalysed by cysteine synthase: cysK (CHRYMOREF3P_0531).

Cysteine biosynthesis, homocysteine + serine => cysteine (module M00338, complete in this genome):
Step 1: L-Serine + L-Homocysteine <=> L-Cystathionine. L-Serine + L-Homocysteine <=> L-Cystathionine + H2O (R01290, EC 4.2.1.22). Catalysed by cystathionine beta-synthase: CHRYMOREF3P_0622, CHRYMOREF3P_1705.
Step 2: L-Cystathionine <=> L-Cysteine. L-Cystathionine + H2O <=> L-Cysteine + Ammonia + 2-Oxobutanoate (R01001, EC 4.4.1.1). Catalysed by cystathionine gamma-lyase: metC (CHRYMOREF3P_1765).

UDP-GlcA/GalA biosynthesis, UDP-Glc => UDP-GlcA => UDP-GalA (module M00999, complete in this genome):
Step 1: UDP-glucose <=> UDP-glucuronate. UDP-glucose + H2O + 2 NAD+ <=> UDP-glucuronate + 2 NADH + 2 H+ (R00286, EC 1.1.1.22). Catalysed by UDPglucose 6-dehydrogenase: tuaD (CHRYMOREF3P_3250).
Step 2: UDP-glucuronate <=> UDP-D-galacturonate (R01385, EC 5.1.3.6). Catalysed by UDP-glucuronate 4-epimerase: CHRYMOREF3P_2766.

KDO2-lipid A biosynthesis, Raetz pathway, LpxL-LpxM type (module M00060, partly present):
Step 1: UDP-N-acetyl-alpha-D-glucosamine <=> UDP-3-O-(3-hydroxytetradecanoyl)-N-acetylglucosamine. (3R)-3-Hydroxytetradecanoyl-[acyl-carrier protein] + UDP-N-acetyl-alpha-D-glucosamine <=> Acyl-carrier protein + UDP-3-O-(3-hydroxytetradecanoyl)-N-acetylglucosamine (R04567, EC 2.3.1.129). Catalysed by UDP-N-acetylglucosamine acyltransferase: lpxA (CHRYMOREF3P_1863).
Step 2: UDP-3-O-(3-hydroxytetradecanoyl)-N-acetylglucosamine <=> UDP-3-O-(3-hydroxytetradecanoyl)-D-glucosamine. UDP-3-O-(3-hydroxytetradecanoyl)-N-acetylglucosamine + H2O <=> UDP-3-O-(3-hydroxytetradecanoyl)-D-glucosamine + Acetate (R04587, EC 3.5.1.108). Catalysed by UDP-3-O-[3-hydroxymyristoyl] N-acetylglucosamine deacetylase / 3-hydroxyacyl-[acyl-carrier-protein] dehydratase: lpxC_fabZ.
Step 3: UDP-3-O-(3-hydroxytetradecanoyl)-D-glucosamine <=> UDP-2,3-bis(3-hydroxytetradecanoyl)glucosamine. UDP-3-O-(3-hydroxytetradecanoyl)-D-glucosamine + (3R)-3-Hydroxytetradecanoyl-[acyl-carrier protein] <=> UDP-2,3-bis(3-hydroxytetradecanoyl)glucosamine + Acyl-carrier protein (R04550, EC 2.3.1.191). Catalysed by UDP-3-O-[3-hydroxymyristoyl] glucosamine N-acyltransferase: CHRYMOREF3P_1860, lpxD (CHRYMOREF3P_1865).
Step 4: UDP-2,3-bis(3-hydroxytetradecanoyl)glucosamine <=> Lipid X. UDP-2,3-bis(3-hydroxytetradecanoyl)glucosamine + H2O <=> UMP + Lipid X (R04549, EC 3.6.1.54). Catalysed by UDP-2,3-diacylglucosamine hydrolase: CHRYMOREF3P_2020.
Step 5: UDP-2,3-bis(3-hydroxytetradecanoyl)glucosamine + Lipid X <=> Lipid A disaccharide. UDP-2,3-bis(3-hydroxytetradecanoyl)glucosamine + Lipid X <=> UDP + Lipid A disaccharide (R04606, EC 2.4.1.182). Catalysed by lipid-A-disaccharide synthase: lpxB (CHRYMOREF3P_2370).
Step 6: Lipid A disaccharide <=> 2,3,2'3'-Tetrakis(3-hydroxytetradecanoyl)-D-glucosaminyl-1,6-beta-D-glucosamine 1,4'-bisphosphate. ATP + Lipid A disaccharide <=> ADP + 2,3,2'3'-Tetrakis(3-hydroxytetradecanoyl)-D-glucosaminyl-1,6-beta-D-glucosamine 1,4'-bisphosphate (R04657, EC 2.7.1.130). Catalysed by tetraacyldisaccharide 4'-kinase: lpxK (CHRYMOREF3P_2275).
Step 7: 2,3,2'3'-Tetrakis(3-hydroxytetradecanoyl)-D-glucosaminyl-1,6-beta-D-glucosamine 1,4'-bisphosphate <=> 3-Deoxy-D-manno-octulosonyl-lipid IV(A). 2,3,2'3'-Tetrakis(3-hydroxytetradecanoyl)-D-glucosaminyl-1,6-beta-D-glucosamine 1,4'-bisphosphate + CMP-3-deoxy-D-manno-octulosonate <=> 3-Deoxy-D-manno-octulosonyl-lipid IV(A) + CMP (R04658, EC 2.4.99.12). Catalysed by 3-deoxy-D-manno-octulosonic-acid transferase: CHRYMOREF3P_2413.
Step 8: 3-Deoxy-D-manno-octulosonyl-lipid IV(A) <=> KDO2-lipid IVA. 3-Deoxy-D-manno-octulosonyl-lipid IV(A) + CMP-3-deoxy-D-manno-octulosonate <=> KDO2-lipid IVA + CMP (R05074, EC 2.4.99.13). Catalysed by 3-deoxy-D-manno-octulosonic-acid transferase: CHRYMOREF3P_2413.
Step 9: KDO2-lipid IVA <=> Lauroyl-KDO2-lipid IV(A). Dodecanoyl-[acyl-carrier protein] + KDO2-lipid IVA <=> Lauroyl-KDO2-lipid IV(A) + Acyl-carrier protein (R05146, EC 2.3.1.241). Catalysed by Kdo2-lipid IVA lauroyltransferase/acyltransferase: CHRYMOREF3P_0747, CHRYMOREF3P_4145.
Step 10: Lauroyl-KDO2-lipid IV(A) <=> KDO2-lipid A. Reaction R05075. No gene is listed for this step.

Lysine biosynthesis, succinyl-DAP pathway, aspartate => lysine (module M00016, partly present):
Step 1: L-Aspartate <=> 4-Phospho-L-aspartate. Reaction R00480 (CHRYMOREF3P_1677, CHRYMOREF3P_2110, CHRYMOREF3P_3427), as in step 1 of module M00018.
Step 2: 4-Phospho-L-aspartate <=> L-Aspartate 4-semialdehyde. Reaction R02291 (asd), as in step 2 of module M00018.
Step 3: L-Aspartate 4-semialdehyde <=> (2S,4S)-4-Hydroxy-2,3,4,5-tetrahydrodipicolinate. L-Aspartate 4-semialdehyde + Pyruvate <=> (2S,4S)-4-Hydroxy-2,3,4,5-tetrahydrodipicolinate + H2O (R10147, EC 4.3.3.7). Catalysed by 4-hydroxy-tetrahydrodipicolinate synthase: CHRYMOREF3P_0424, dapA (CHRYMOREF3P_3739).
Step 4: (2S,4S)-4-Hydroxy-2,3,4,5-tetrahydrodipicolinate <=> 2,3,4,5-Tetrahydrodipicolinate. 2,3,4,5-Tetrahydrodipicolinate + NAD+ + H2O <=> (2S,4S)-4-Hydroxy-2,3,4,5-tetrahydrodipicolinate + NADH + H+ (R04198, EC 1.17.1.8). Catalysed by 4-hydroxy-tetrahydrodipicolinate reductase: dapB (CHRYMOREF3P_4024). Alternatively: 2,3,4,5-Tetrahydrodipicolinate + NADP+ + H2O <=> (2S,4S)-4-Hydroxy-2,3,4,5-tetrahydrodipicolinate + NADPH + H+ (R04199, EC 1.17.1.8). Catalysed by 4-hydroxy-tetrahydrodipicolinate reductase: dapB.
Step 5: 2,3,4,5-Tetrahydrodipicolinate <=> N-Succinyl-2-L-amino-6-oxoheptanedioate. Succinyl-CoA + 2,3,4,5-Tetrahydrodipicolinate + H2O <=> CoA + N-Succinyl-2-L-amino-6-oxoheptanedioate (R04365, EC 2.3.1.117). Catalysed by 2,3,4,5-tetrahydropyridine-2,6-dicarboxylate N-succinyltransferase: dapD (CHRYMOREF3P_0342).
Step 6: N-Succinyl-2-L-amino-6-oxoheptanedioate <=> N-Succinyl-LL-2,6-diaminoheptanedioate. N-Succinyl-LL-2,6-diaminoheptanedioate + 2-Oxoglutarate <=> N-Succinyl-2-L-amino-6-oxoheptanedioate + L-Glutamate (R04475, EC 2.6.1.17). Catalysed by acetylornithine/N-succinyldiaminopimelate aminotransferase: CHRYMOREF3P_1983, CHRYMOREF3P_4635.
Step 7: N-Succinyl-LL-2,6-diaminoheptanedioate <=> LL-2,6-Diaminoheptanedioate. Reaction R02734. No gene is listed for this step.
Step 8: LL-2,6-Diaminoheptanedioate <=> meso-2,6-Diaminoheptanedioate (R02735, EC 5.1.1.7). Catalysed by diaminopimelate epimerase: dapF (CHRYMOREF3P_4601).
Step 9: meso-2,6-Diaminoheptanedioate <=> L-Lysine. meso-2,6-Diaminoheptanedioate <=> L-Lysine + CO2 (R00451, EC 4.1.1.20). Catalysed by diaminopimelate decarboxylase: lysA (CHRYMOREF3P_2717).

Riboflavin biosynthesis, plants and bacteria, GTP => riboflavin/FMN/FAD (module M00125, partly present):
Step 1: GTP <=> 2,5-Diamino-6-(5-phospho-D-ribosylamino)pyrimidin-4(3H)-one. GTP + 4 H2O <=> Formate + 2,5-Diamino-6-(5-phospho-D-ribosylamino)pyrimidin-4(3H)-one + 2 Orthophosphate (R00425, EC 3.5.4.25). Catalysed by GTP cyclohydrolase II: ribA (CHRYMOREF3P_3461); 3,4-dihydroxy 2-butanone 4-phosphate synthase / GTP cyclohydrolase II: ribBA (CHRYMOREF3P_2076).
Step 2: 2,5-Diamino-6-(5-phospho-D-ribosylamino)pyrimidin-4(3H)-one <=> 5-Amino-6-(5'-phosphoribosylamino)uracil. 2,5-Diamino-6-(5-phospho-D-ribosylamino)pyrimidin-4(3H)-one + H2O <=> 5-Amino-6-(5'-phosphoribosylamino)uracil + Ammonia (R03459, EC 3.5.4.26). Catalysed by diaminohydroxyphosphoribosylaminopyrimidine deaminase / 5-amino-6-(5-phosphoribosylamino)uracil reductase: CHRYMOREF3P_3656.
Step 3: 5-Amino-6-(5'-phosphoribosylamino)uracil <=> 5-Amino-6-(5'-phospho-D-ribitylamino)uracil. 5-Amino-6-(5'-phospho-D-ribitylamino)uracil + NADP+ <=> 5-Amino-6-(5'-phosphoribosylamino)uracil + NADPH + H+ (R03458, EC 1.1.1.193). Catalysed by diaminohydroxyphosphoribosylaminopyrimidine deaminase / 5-amino-6-(5-phosphoribosylamino)uracil reductase: CHRYMOREF3P_3656.
Step 4: 5-Amino-6-(5'-phospho-D-ribitylamino)uracil <=> 5-Amino-6-(1-D-ribitylamino)uracil. Reaction R07280. No gene is listed for this step.
Step 5: New starting compound: D-Ribulose 5-phosphate <=> L-3,4-Dihydroxybutan-2-one 4-phosphate. D-Ribulose 5-phosphate <=> L-3,4-Dihydroxybutan-2-one 4-phosphate + Formate (R07281, EC 4.1.99.12). Catalysed by 3,4-dihydroxy 2-butanone 4-phosphate synthase: ribB (CHRYMOREF3P_2260); 3,4-dihydroxy 2-butanone 4-phosphate synthase / GTP cyclohydrolase II: ribBA.
Step 6: 5-Amino-6-(1-D-ribitylamino)uracil + L-3,4-Dihydroxybutan-2-one 4-phosphate <=> 6,7-Dimethyl-8-(D-ribityl)lumazine. 5-Amino-6-(1-D-ribitylamino)uracil + L-3,4-Dihydroxybutan-2-one 4-phosphate <=> 6,7-Dimethyl-8-(D-ribityl)lumazine + 2 H2O + Orthophosphate (R04457, EC 2.5.1.78). Catalysed by 6,7-dimethyl-8-ribityllumazine synthase: ribH (CHRYMOREF3P_3036).
Step 7: 6,7-Dimethyl-8-(D-ribityl)lumazine <=> Riboflavin. 2 6,7-Dimethyl-8-(D-ribityl)lumazine <=> Riboflavin + 5-Amino-6-(1-D-ribitylamino)uracil (R00066, EC 2.5.1.9). Catalysed by riboflavin synthase: ribE (CHRYMOREF3P_2434).
Step 8: Riboflavin <=> FMN. ATP + Riboflavin <=> ADP + FMN (R00549, EC 2.7.1.26). Catalysed by riboflavin kinase / FMN adenylyltransferase: CHRYMOREF3P_0652.
Step 9: FMN <=> FAD. ATP + FMN <=> Diphosphate + FAD (R00161, EC 2.7.7.2). Catalysed by riboflavin kinase / FMN adenylyltransferase: CHRYMOREF3P_0652.

Menaquinone biosynthesis, chorismate (+ polyprenyl-PP) => menaquinol (module M00116, partly present):
Step 1: Chorismate <=> Isochorismate (R01717, EC 5.4.4.2). Catalysed by isochorismate synthase: CHRYMOREF3P_1648.
Step 2: Isochorismate <=> 2-Succinyl-5-enolpyruvyl-6-hydroxy-3-cyclohexene-1-carboxylate. Isochorismate + 2-Oxoglutarate <=> 2-Succinyl-5-enolpyruvyl-6-hydroxy-3-cyclohexene-1-carboxylate + CO2 (R08165, EC 2.2.1.9). Catalysed by 2-succinyl-5-enolpyruvyl-6-hydroxy-3-cyclohexene-1-carboxylate synthase: menD (CHRYMOREF3P_2753).
Step 3: 2-Succinyl-5-enolpyruvyl-6-hydroxy-3-cyclohexene-1-carboxylate <=> (1R,6R)-6-Hydroxy-2-succinylcyclohexa-2,4-diene-1-carboxylate. Reaction R08166. No gene is listed for this step.
Step 4: (1R,6R)-6-Hydroxy-2-succinylcyclohexa-2,4-diene-1-carboxylate <=> 2-Succinylbenzoate. 2-Succinylbenzoate + H2O <=> (1R,6R)-6-Hydroxy-2-succinylcyclohexa-2,4-diene-1-carboxylate (R04031, EC 4.2.1.113). Catalysed by o-succinylbenzoate synthase: CHRYMOREF3P_1675.
Step 5: 2-Succinylbenzoate <=> 2-Succinylbenzoyl-CoA. ATP + 2-Succinylbenzoate + CoA <=> AMP + Diphosphate + 2-Succinylbenzoyl-CoA (R04030, EC 6.2.1.26). Catalysed by o-succinylbenzoate---CoA ligase: CHRYMOREF3P_2178.
Step 6: 2-Succinylbenzoyl-CoA <=> 1,4-Dihydroxy-2-naphthoyl-CoA. 2-Succinylbenzoyl-CoA <=> 1,4-Dihydroxy-2-naphthoyl-CoA + H2O (R07263, EC 4.1.3.36). Catalysed by naphthoate synthase: menB (CHRYMOREF3P_0675).
Step 7: 1,4-Dihydroxy-2-naphthoyl-CoA <=> 1,4-Dihydroxy-2-naphthoate. 1,4-Dihydroxy-2-naphthoyl-CoA + H2O <=> 1,4-Dihydroxy-2-naphthoate + CoA (R07262, EC 3.1.2.28). Catalysed by 1,4-dihydroxy-2-naphthoyl-CoA hydrolase: CHRYMOREF3P_1647.
Step 8: 1,4-Dihydroxy-2-naphthoate + all-trans-Polyprenyl diphosphate <=> Demethylmenaquinol. all-trans-Polyprenyl diphosphate + 1,4-Dihydroxy-2-naphthoate <=> Demethylmenaquinol + Diphosphate + CO2 (R10757, EC 2.5.1.74). Catalysed by 1,4-dihydroxy-2-naphthoate polyprenyltransferase: menA (CHRYMOREF3P_0674).
Step 9: Demethylmenaquinol <=> Menaquinol. Demethylmenaquinol + S-Adenosyl-L-methionine <=> Menaquinol + S-Adenosyl-L-homocysteine (R09736, EC 2.1.1.163). Catalysed by demethylmenaquinone methyltransferase / 2-methoxy-6-polyprenyl-1,4-benzoquinol methylase: menG (CHRYMOREF3P_4517).

Methionine biosynthesis, aspartate => homoserine => methionine (module M00017, partly present):
Step 1: L-Aspartate <=> 4-Phospho-L-aspartate. Reaction R00480 (CHRYMOREF3P_1677, CHRYMOREF3P_2110, CHRYMOREF3P_3427), as in step 1 of module M00018.
Step 2: 4-Phospho-L-aspartate <=> L-Aspartate 4-semialdehyde. Reaction R02291 (asd), as in step 2 of module M00018.
Step 3: L-Aspartate 4-semialdehyde <=> L-Homoserine. Reaction R01773 (CHRYMOREF3P_2110, CHRYMOREF3P_3427), as in step 3 of module M00018. Alternatively: Reaction R01775 (CHRYMOREF3P_2110, CHRYMOREF3P_3427), as in step 3 of module M00018.
Step 4: L-Homoserine <=> O-Succinyl-L-homoserine. Succinyl-CoA + L-Homoserine <=> CoA + O-Succinyl-L-homoserine (R01777, EC 2.3.1.46). Catalysed by homoserine O-acetyltransferase/O-succinyltransferase: CHRYMOREF3P_3426.
Step 5: O-Succinyl-L-homoserine <=> L-Cystathionine. Reaction R03260. No gene is listed for this step.
Step 6: From the product of step 3: L-Homoserine <=> O-Phospho-L-homoserine. Reaction R01771 (thrB), as in step 4 of module M00018.
Step 7: O-Phospho-L-homoserine <=> L-Cystathionine. Reaction R13363. No gene is listed for this step.
Step 8: L-Cystathionine <=> L-Homocysteine. L-Cystathionine + H2O <=> L-Homocysteine + Ammonia + Pyruvate (R01286, EC 4.4.1.13). Catalysed by cysteine-S-conjugate beta-lyase: patB (CHRYMOREF3P_1260).
Step 9: L-Homocysteine <=> L-Methionine. 5-Methyltetrahydropteroyltri-L-glutamate + L-Homocysteine <=> Tetrahydropteroyltri-L-glutamate + L-Methionine (R04405, EC 2.1.1.14). Catalysed by 5-methyltetrahydropteroyltriglutamate--homocysteine methyltransferase: metE (CHRYMOREF3P_4853).

Pimeloyl-ACP biosynthesis, BioC-BioH pathway, malonyl-ACP => pimeloyl-ACP (module M00572, partly present):
Step 1: Malonyl-[acyl-carrier protein] <=> Malonyl-[acp] methyl ester. Reaction R09543. No gene is listed for this step.
Step 2: Malonyl-[acp] methyl ester <=> 3-Ketoglutaryl-[acp] methyl ester. Malonyl-[acp] methyl ester + Malonyl-[acyl-carrier protein] <=> 3-Ketoglutaryl-[acp] methyl ester + CO2 + Acyl-carrier protein (R10115, EC 2.3.1.179, 2.3.1.41). Catalysed by 3-oxoacyl-[acyl-carrier-protein] synthase I: fabB; 3-oxoacyl-[acyl-carrier-protein] synthase II: fabF, CHRYMOREF3P_2551.
Step 3: 3-Ketoglutaryl-[acp] methyl ester <=> 3-Hydroxyglutaryl-[acp] methyl ester. 3-Ketoglutaryl-[acp] methyl ester + NADPH + H+ <=> 3-Hydroxyglutaryl-[acp] methyl ester + NADP+ (R10116, EC 1.1.1.100). Catalysed by 3-oxoacyl-[acyl-carrier protein] reductase: CHRYMOREF3P_0909, CHRYMOREF3P_0911, fabG, CHRYMOREF3P_4775.
Step 4: 3-Hydroxyglutaryl-[acp] methyl ester <=> Enoylglutaryl-[acp] methyl ester. 3-Hydroxyglutaryl-[acp] methyl ester <=> Enoylglutaryl-[acp] methyl ester + H2O (R10117, EC 4.2.1.59). Catalysed by 3-hydroxyacyl-[acyl-carrier-protein] dehydratase: CHRYMOREF3P_2556.
Step 5: Enoylglutaryl-[acp] methyl ester <=> Glutaryl-[acp] methyl ester. Enoylglutaryl-[acp] methyl ester + NADPH + H+ <=> Glutaryl-[acp] methyl ester + NADP+ (R10118, EC 1.3.1.10). Catalysed by enoyl-[acyl-carrier protein] reductase I: CHRYMOREF3P_0002.
Step 6: Glutaryl-[acp] methyl ester <=> 3-Ketopimeloyl-[acp] methyl ester. Glutaryl-[acp] methyl ester + Malonyl-[acyl-carrier protein] <=> 3-Ketopimeloyl-[acp] methyl ester + CO2 + Acyl-carrier protein (R10119, EC 2.3.1.179, 2.3.1.41). Catalysed by 3-oxoacyl-[acyl-carrier-protein] synthase I: fabB; 3-oxoacyl-[acyl-carrier-protein] synthase II: fabF, CHRYMOREF3P_2551.
Step 7: 3-Ketopimeloyl-[acp] methyl ester <=> 3-Hydroxypimeloyl-[acp] methyl ester. 3-Ketopimeloyl-[acp] methyl ester + NADPH + H+ <=> 3-Hydroxypimeloyl-[acp] methyl ester + NADP+ (R10120, EC 1.1.1.100). Catalysed by 3-oxoacyl-[acyl-carrier protein] reductase: CHRYMOREF3P_0909, CHRYMOREF3P_0911, fabG, CHRYMOREF3P_4775.
Step 8: 3-Hydroxypimeloyl-[acp] methyl ester <=> Enoylpimeloyl-[acp] methyl ester. 3-Hydroxypimeloyl-[acp] methyl ester <=> Enoylpimeloyl-[acp] methyl ester + H2O (R10121, EC 4.2.1.59). Catalysed by 3-hydroxyacyl-[acyl-carrier-protein] dehydratase: CHRYMOREF3P_2556.
Step 9: Enoylpimeloyl-[acp] methyl ester <=> Pimeloyl-[acyl-carrier protein] methyl ester. Enoylpimeloyl-[acp] methyl ester + NADPH + H+ <=> Pimeloyl-[acyl-carrier protein] methyl ester + NADP+ (R10122, EC 1.3.1.10). Catalysed by enoyl-[acyl-carrier protein] reductase I: CHRYMOREF3P_0002.
Step 10: Pimeloyl-[acyl-carrier protein] methyl ester <=> Pimeloyl-[acyl-carrier protein]. Reaction R09725. No gene is listed for this step.

Phenylacetate degradation, phenylaxetate => acetyl-CoA/succinyl-CoA (module M00878, partly present):
Step 1: Phenylacetic acid <=> Phenylacetyl-CoA. ATP + Phenylacetic acid + CoA <=> AMP + Diphosphate + Phenylacetyl-CoA (R02539, EC 6.2.1.30). Catalysed by phenylacetate-CoA ligase: CHRYMOREF3P_2570, paaK (CHRYMOREF3P_3497).
Step 2: Phenylacetyl-CoA <=> 2-(1,2-Epoxy-1,2-dihydrophenyl)acetyl-CoA. Phenylacetyl-CoA + Oxygen + NADPH + H+ <=> 2-(1,2-Epoxy-1,2-dihydrophenyl)acetyl-CoA + H2O + NADP+ (R09838, EC 1.14.13.149). Catalysed by ring-1,2-phenylacetyl-CoA epoxidase subunit PaaA: paaA (CHRYMOREF3P_3499); ring-1,2-phenylacetyl-CoA epoxidase subunit PaaB: paaB (CHRYMOREF3P_3500); ring-1,2-phenylacetyl-CoA epoxidase subunit PaaC: CHRYMOREF3P_3501; ring-1,2-phenylacetyl-CoA epoxidase subunit PaaD: paaD (CHRYMOREF3P_3503); ring-1,2-phenylacetyl-CoA epoxidase subunit PaaE: CHRYMOREF3P_0273, CHRYMOREF3P_3498.
Step 3: 2-(1,2-Epoxy-1,2-dihydrophenyl)acetyl-CoA <=> 2-Oxepin-2(3H)-ylideneacetyl-CoA (R09837, EC 5.3.3.18). Catalysed by 2-(1,2-epoxy-1,2-dihydrophenyl)acetyl-CoA isomerase: CHRYMOREF3P_3504.
Step 4: 2-Oxepin-2(3H)-ylideneacetyl-CoA <=> 3-Oxo-5,6-dehydrosuberyl-CoA semialdehyde. 2-Oxepin-2(3H)-ylideneacetyl-CoA + H2O <=> 3-Oxo-5,6-dehydrosuberyl-CoA semialdehyde (R09836, EC 3.3.2.12). Catalysed by oxepin-CoA hydrolase / 3-oxo-5,6-dehydrosuberyl-CoA semialdehyde dehydrogenase: maoC (CHRYMOREF3P_3513).
Step 5: 3-Oxo-5,6-dehydrosuberyl-CoA semialdehyde <=> 3-Oxo-5,6-dehydrosuberyl-CoA. 3-Oxo-5,6-dehydrosuberyl-CoA semialdehyde + NADP+ + H2O <=> 3-Oxo-5,6-dehydrosuberyl-CoA + NADPH + H+ (R09820, EC 1.2.1.91). Catalysed by oxepin-CoA hydrolase / 3-oxo-5,6-dehydrosuberyl-CoA semialdehyde dehydrogenase: maoC.
Step 6: 3-Oxo-5,6-dehydrosuberyl-CoA <=> 5-Carboxy-2-pentenoyl-CoA. 3-Oxo-5,6-dehydrosuberyl-CoA + CoA <=> 5-Carboxy-2-pentenoyl-CoA + Acetyl-CoA (R09839, EC 2.3.1.223). Catalysed by 2-(1,2-epoxy-1,2-dihydrophenyl)acetyl-CoA isomerase: CHRYMOREF3P_3504.
Step 7: 5-Carboxy-2-pentenoyl-CoA <=> (3S)-3-Hydroxyadipyl-CoA. Reaction R06942. No gene is listed for this step.
Step 8: (3S)-3-Hydroxyadipyl-CoA <=> 3-Oxoadipyl-CoA. (3S)-3-Hydroxyadipyl-CoA + NAD+ <=> 3-Oxoadipyl-CoA + NADH + H+ (R06941, EC 1.1.1.157). Catalysed by 3-hydroxybutyryl-CoA dehydrogenase: hbd (CHRYMOREF3P_1054), CHRYMOREF3P_3505.
Step 9: 3-Oxoadipyl-CoA <=> Succinyl-CoA. Succinyl-CoA + Acetyl-CoA <=> CoA + 3-Oxoadipyl-CoA (R00829, EC 2.3.1.16). Catalysed by acetyl-CoA acyltransferase: fadA (CHRYMOREF3P_0265).

Thiamine biosynthesis, prokaryotes, AIR (+ DXP/tyrosine) => TMP/TPP (module M00127, partly present):
Step 1: Sulfur-carrier protein <=> Adenylyl-[sulfur-carrier protein]. Reaction R07459. No gene is listed for this step.
Step 2: Adenylyl-[sulfur-carrier protein] <=> Thiocarboxy-[sulfur-carrier protein]. Reaction R07461. No gene is listed for this step.
Step 3: New starting compound: L-Tyrosine <=> Iminoglycine. L-Tyrosine + S-Adenosyl-L-methionine + Reduced acceptor <=> Iminoglycine + 4-Cresol + 5'-Deoxyadenosine + L-Methionine + Acceptor (R10246, EC 4.1.99.19). Catalysed by 2-iminoacetate synthase: thiH (CHRYMOREF3P_2614).
Step 4: 1-Deoxy-D-xylulose 5-phosphate + Iminoglycine + Thiocarboxy-[sulfur-carrier protein] <=> 2-[(2R,5Z)-2-Carboxy-4-methylthiazol-5(2H)-ylidene]ethyl phosphate. 1-Deoxy-D-xylulose 5-phosphate + Iminoglycine + Thiocarboxy-[sulfur-carrier protein] <=> 2-[(2R,5Z)-2-Carboxy-4-methylthiazol-5(2H)-ylidene]ethyl phosphate + Sulfur-carrier protein + 2 H2O (R10247, EC 2.8.1.10). Catalysed by thiazole synthase: thiG (CHRYMOREF3P_2615).
Step 5: 2-[(2R,5Z)-2-Carboxy-4-methylthiazol-5(2H)-ylidene]ethyl phosphate <=> 2-(2-Carboxy-4-methylthiazol-5-yl)ethyl phosphate. Reaction R09977. No gene is listed for this step.
Step 6: New starting compound: Aminoimidazole ribotide <=> 4-Amino-2-methyl-5-(phosphooxymethyl)pyrimidine. Aminoimidazole ribotide + S-Adenosyl-L-methionine <=> 4-Amino-2-methyl-5-(phosphooxymethyl)pyrimidine + 5'-Deoxyadenosine + L-Methionine + Formate + CO (R03472, EC 4.1.99.17). Catalysed by phosphomethylpyrimidine synthase: thiC (CHRYMOREF3P_2619).
Step 7: 4-Amino-2-methyl-5-(phosphooxymethyl)pyrimidine <=> 4-Amino-5-hydroxymethyl-2-methylpyrimidine diphosphate. ATP + 4-Amino-2-methyl-5-(phosphooxymethyl)pyrimidine <=> ADP + 4-Amino-5-hydroxymethyl-2-methylpyrimidine diphosphate (R04509, EC 2.7.4.7). Catalysed by hydroxymethylpyrimidine/phosphomethylpyrimidine kinase: CHRYMOREF3P_2617.
Step 8: 4-Amino-5-hydroxymethyl-2-methylpyrimidine diphosphate + 2-(2-Carboxy-4-methylthiazol-5-yl)ethyl phosphate <=> Thiamin monophosphate. 4-Amino-5-hydroxymethyl-2-methylpyrimidine diphosphate + 2-(2-Carboxy-4-methylthiazol-5-yl)ethyl phosphate <=> Thiamin monophosphate + Diphosphate + CO2 (R10712, EC 2.5.1.3). Catalysed by thiamine-phosphate pyrophosphorylase: thiE (CHRYMOREF3P_2616), CHRYMOREF3P_2618.
Step 9: Thiamin monophosphate <=> Thiamin diphosphate. ATP + Thiamin monophosphate <=> ADP + Thiamin diphosphate (R00617, EC 2.7.4.16). Catalysed by thiamine-monophosphate kinase: thiL (CHRYMOREF3P_2963).

Arginine biosynthesis, glutamate => acetylcitrulline => arginine (module M00845, partly present):
Step 1: L-Glutamate <=> N-Acetyl-L-glutamate. Reaction R00259. No gene is listed for this step.
Step 2: N-Acetyl-L-glutamate <=> N-Acetyl-L-glutamate 5-phosphate. ATP + N-Acetyl-L-glutamate <=> ADP + N-Acetyl-L-glutamate 5-phosphate (R02649, EC 2.7.2.8). Catalysed by acetylglutamate kinase: argB (CHRYMOREF3P_4637).
Step 3: N-Acetyl-L-glutamate 5-phosphate <=> N-Acetyl-L-glutamate 5-semialdehyde. N-Acetyl-L-glutamate 5-semialdehyde + Orthophosphate + NADP+ <=> N-Acetyl-L-glutamate 5-phosphate + NADPH + H+ (R03443, EC 1.2.1.38). Catalysed by N-acetyl-gamma-glutamyl-phosphate reductase: argC (CHRYMOREF3P_4634).
Step 4: N-Acetyl-L-glutamate 5-semialdehyde <=> N-Acetylornithine. N-Acetylornithine + 2-Oxoglutarate <=> N-Acetyl-L-glutamate 5-semialdehyde + L-Glutamate (R02283, EC 2.6.1.11). Catalysed by acetylornithine/N-succinyldiaminopimelate aminotransferase: CHRYMOREF3P_1983, CHRYMOREF3P_4635.
Step 5: N-Acetylornithine + Carbamoyl phosphate <=> N-Acetyl-L-citrulline. Reaction R07245. No gene is listed for this step.
Step 6: N-Acetyl-L-citrulline <=> L-Citrulline. N-Acetyl-L-citrulline + H2O <=> Acetate + L-Citrulline (R09107, EC 3.5.1.16). Catalysed by acetylornithine deacetylase: CHRYMOREF3P_4638.
Step 7: L-Citrulline + L-Aspartate <=> N-(L-Arginino)succinate. ATP + L-Citrulline + L-Aspartate <=> AMP + Diphosphate + N-(L-Arginino)succinate (R01954, EC 6.3.4.5). Catalysed by argininosuccinate synthase: CHRYMOREF3P_4633.
Step 8: N-(L-Arginino)succinate <=> L-Arginine + Fumarate. N-(L-Arginino)succinate <=> Fumarate + L-Arginine (R01086, EC 4.3.2.1). Catalysed by argininosuccinate lyase: argH (CHRYMOREF3P_4639).

PreQ1 biosynthesis, GTP => 7-Aminomethyl-7-deazaguanine (module M00988, partly present):
Step 1: GTP <=> Formamidopyrimidine nucleoside triphosphate. Reaction R00428 (folE), as in step 1 of module M00126.
Step 2: Formamidopyrimidine nucleoside triphosphate <=> 2,5-Diaminopyrimidine nucleoside triphosphate. Reaction R05046 (folE), as in step 2 of module M00126.
Step 3: 2,5-Diaminopyrimidine nucleoside triphosphate <=> 2,5-Diamino-6-(5'-triphosphoryl-3',4'-trihydroxy-2'-oxopentyl)-amino-4-oxopyrimidine. Reaction R05048 (folE), as in step 3 of module M00126.
Step 4: 2,5-Diamino-6-(5'-triphosphoryl-3',4'-trihydroxy-2'-oxopentyl)-amino-4-oxopyrimidine <=> 7,8-Dihydroneopterin 3'-triphosphate. Reaction R04639 (folE), as in step 4 of module M00126.
Step 5: 7,8-Dihydroneopterin 3'-triphosphate <=> 6-Carboxy-5,6,7,8-tetrahydropterin. 7,8-Dihydroneopterin 3'-triphosphate + H2O <=> 6-Carboxy-5,6,7,8-tetrahydropterin + Acetaldehyde + Triphosphate (R09959, EC 4.1.2.50). Catalysed by 6-pyruvoyltetrahydropterin/6-carboxytetrahydropterin synthase: CHRYMOREF3P_2021.
Step 6: 6-Carboxy-5,6,7,8-tetrahydropterin <=> 7-Carboxy-7-carbaguanine. 6-Carboxy-5,6,7,8-tetrahydropterin <=> 7-Carboxy-7-carbaguanine + Ammonia (R10002, EC 4.3.99.3). Catalysed by 7-carboxy-7-deazaguanine synthase: queE (CHRYMOREF3P_2655).
Step 7: 7-Carboxy-7-carbaguanine <=> 7-Cyano-7-carbaguanine. Reaction R09978. No gene is listed for this step.
Step 8: 7-Cyano-7-carbaguanine <=> 7-Aminomethyl-7-carbaguanine. Reaction R07605. No gene is listed for this step.

Shikimate pathway, phosphoenolpyruvate + erythrose-4P => chorismate (module M00022, partly present):
Step 1: Phosphoenolpyruvate + D-Erythrose 4-phosphate <=> 2-Dehydro-3-deoxy-D-arabino-heptonate 7-phosphate. Reaction R01826. No gene is listed for this step.
Step 2: 2-Dehydro-3-deoxy-D-arabino-heptonate 7-phosphate <=> 3-Dehydroquinate. 2-Dehydro-3-deoxy-D-arabino-heptonate 7-phosphate <=> 3-Dehydroquinate + Orthophosphate (R03083, EC 4.2.3.4). Catalysed by 3-dehydroquinate synthase: aroB (CHRYMOREF3P_0402).
Step 3: 3-Dehydroquinate <=> 3-Dehydroshikimate. 3-Dehydroquinate <=> 3-Dehydroshikimate + H2O (R03084, EC 4.2.1.10). Catalysed by 3-dehydroquinate dehydratase II: aroQ (CHRYMOREF3P_3266).
Step 4: 3-Dehydroshikimate <=> Shikimate. Reaction R02413. No gene is listed for this step.
Step 5: Shikimate <=> Shikimate 3-phosphate. ATP + Shikimate <=> ADP + Shikimate 3-phosphate (R02412, EC 2.7.1.71). Catalysed by shikimate kinase: aroK (CHRYMOREF3P_3765).
Step 6: Shikimate 3-phosphate <=> 5-O-(1-Carboxyvinyl)-3-phosphoshikimate. Phosphoenolpyruvate + Shikimate 3-phosphate <=> Orthophosphate + 5-O-(1-Carboxyvinyl)-3-phosphoshikimate (R03460, EC 2.5.1.19). Catalysed by 3-phosphoshikimate 1-carboxyvinyltransferase: aroA (CHRYMOREF3P_2497).
Step 7: 5-O-(1-Carboxyvinyl)-3-phosphoshikimate <=> Chorismate. 5-O-(1-Carboxyvinyl)-3-phosphoshikimate <=> Chorismate + Orthophosphate (R01714, EC 4.2.3.5). Catalysed by chorismate synthase: aroC (CHRYMOREF3P_2121).

C5 isoprenoid biosynthesis, mevalonate pathway (module M00095, partly present):
Step 1: Acetyl-CoA <=> Acetoacetyl-CoA. 2 Acetyl-CoA <=> CoA + Acetoacetyl-CoA (R00238, EC 2.3.1.16, 2.3.1.9). Catalysed by acetyl-CoA C-acetyltransferase: phaA (CHRYMOREF3P_0060), phaA (CHRYMOREF3P_0697), CHRYMOREF3P_3116; acetyl-CoA acyltransferase: fadA.
Step 2: Acetoacetyl-CoA + Acetyl-CoA <=> (S)-3-Hydroxy-3-methylglutaryl-CoA. (S)-3-Hydroxy-3-methylglutaryl-CoA + CoA <=> Acetyl-CoA + H2O + Acetoacetyl-CoA (R01978, EC 2.3.3.10). Catalysed by hydroxymethylglutaryl-CoA synthase: CHRYMOREF3P_1718.
Step 3: (S)-3-Hydroxy-3-methylglutaryl-CoA <=> (R)-Mevalonate. Reaction R02082. No gene is listed for this step.
Step 4: (R)-Mevalonate <=> (R)-5-Phosphomevalonate. ATP + (R)-Mevalonate <=> ADP + (R)-5-Phosphomevalonate (R02245, EC 2.7.1.36). Catalysed by mevalonate kinase: CHRYMOREF3P_0694.
Step 5: (R)-5-Phosphomevalonate <=> (R)-5-Diphosphomevalonate. Reaction R03245. No gene is listed for this step.
Step 6: (R)-5-Diphosphomevalonate <=> Isopentenyl diphosphate. ATP + (R)-5-Diphosphomevalonate <=> ADP + Orthophosphate + Isopentenyl diphosphate + CO2 (R01121, EC 4.1.1.33). Catalysed by diphosphomevalonate decarboxylase: CHRYMOREF3P_1617.
Step 7: Isopentenyl diphosphate <=> Dimethylallyl diphosphate (R01123, EC 5.3.3.2). Catalysed by isopentenyl-diphosphate Delta-isomerase: idi (CHRYMOREF3P_4535).

Tyrosine degradation, tyrosine => homogentisate (module M00044, partly present):
Step 1: L-Tyrosine <=> 3-(4-Hydroxyphenyl)pyruvate. L-Tyrosine + 2-Oxoglutarate <=> 3-(4-Hydroxyphenyl)pyruvate + L-Glutamate (R00734, EC 2.6.1.1, 2.6.1.9). Catalysed by aspartate aminotransferase: CHRYMOREF3P_0662, CHRYMOREF3P_2056, aatA (CHRYMOREF3P_4915); histidinol-phosphate aminotransferase: hisC.
Step 2: 3-(4-Hydroxyphenyl)pyruvate <=> Homogentisate. 3-(4-Hydroxyphenyl)pyruvate + Oxygen <=> Homogentisate + CO2 (R02521, EC 1.13.11.27). Catalysed by 4-hydroxyphenylpyruvate dioxygenase: hpd (CHRYMOREF3P_3867).
Step 3: Homogentisate <=> 4-Maleylacetoacetate. Homogentisate + Oxygen <=> 4-Maleylacetoacetate (R02519, EC 1.13.11.5). Catalysed by homogentisate 1,2-dioxygenase: CHRYMOREF3P_3872.
Step 4: 4-Maleylacetoacetate <=> 4-Fumarylacetoacetate. Reaction R03181. No gene is listed for this step.
Step 5: 4-Fumarylacetoacetate <=> Acetoacetate + Fumarate. Acetoacetate + Fumarate <=> 4-Fumarylacetoacetate + H2O (R01364, EC 3.7.1.2). Catalysed by fumarylacetoacetase: CHRYMOREF3P_3865.

Pyrimidine deoxyribonucleotide biosynthesis, UDP => dTTP (module M00938, partly present):
Step 1: UDP <=> dUDP. Reaction R02018 (CHRYMOREF3P_1909, CHRYMOREF3P_1907), as in step 7 of module M00053.
Step 2: dUDP <=> dUTP. Reaction R02331 (ndk), as in step 8 of module M00053.
Step 3: dUTP <=> dUMP. Reaction R02100. No gene is listed for this step.
Step 4: dUMP <=> dTMP. dUMP + 5,10-Methylenetetrahydrofolate <=> Dihydrofolate + dTMP (R02101, EC 2.1.1.45). Catalysed by thymidylate synthase: thyA (CHRYMOREF3P_1721).
Step 5: dTMP <=> dTDP. Reaction R02094. No gene is listed for this step.
Step 6: dTDP <=> dTTP. ATP + dTDP <=> ADP + dTTP (R02093, EC 2.7.4.6). Catalysed by nucleoside-diphosphate kinase: ndk.

Adenine ribonucleotide degradation, AMP => Urate (module M00958, partly present):
Step 1: AMP <=> IMP. Reaction R00181. No gene is listed for this step.
Step 2: IMP <=> Inosine. IMP + H2O <=> Inosine + Orthophosphate (R01126, EC 3.1.3.5). Catalysed by 5'-nucleotidase: CHRYMOREF3P_2140, CHRYMOREF3P_3737; 5'/3'-nucleotidase: surE (CHRYMOREF3P_2893).
Step 3: From the substrate of step 1: AMP <=> Adenosine. AMP + H2O <=> Adenosine + Orthophosphate (R00183, EC 3.1.3.5). Catalysed by 5'-nucleotidase: CHRYMOREF3P_2140, CHRYMOREF3P_3737; 5'/3'-nucleotidase: surE.
Step 4: Adenosine <=> Inosine. Adenosine + H2O <=> Inosine + Ammonia (R01560, EC 3.5.4.4). Catalysed by adenosine deaminase CECR1: CHRYMOREF3P_1288.
Step 5: Inosine <=> Hypoxanthine. Inosine + Orthophosphate <=> Hypoxanthine + alpha-D-Ribose 1-phosphate (R01863, EC 2.4.2.1). Catalysed by purine-nucleoside phosphorylase: punA (CHRYMOREF3P_2276); purine-nucleoside phosphorylase: deoD (CHRYMOREF3P_3673).
Step 6: Hypoxanthine <=> Xanthine. Reaction R01768 or R01769. No gene is listed for this step.
Step 7: Xanthine <=> Urate. Reaction R02103 or R02107. No gene is listed for this step.

UDP-MurNAc biosynthesis, Fru-6P => UDP-MurNAc (module M00995, partly present):
Step 1: D-Fructose 6-phosphate <=> D-Glucosamine 6-phosphate. L-Glutamine + D-Fructose 6-phosphate <=> L-Glutamate + D-Glucosamine 6-phosphate (R00768, EC 2.6.1.16). Catalysed by glutamine---fructose-6-phosphate transaminase (isomerizing): glmS (CHRYMOREF3P_3771).
Step 2: D-Glucosamine 6-phosphate <=> alpha-D-Glucosamine 1-phosphate. Reaction R02060. No gene is listed for this step.
Step 3: alpha-D-Glucosamine 1-phosphate <=> N-Acetyl-alpha-D-glucosamine 1-phosphate. Reaction R05332. No gene is listed for this step.
Step 4: N-Acetyl-alpha-D-glucosamine 1-phosphate <=> UDP-N-acetyl-alpha-D-glucosamine. Reaction R00416. No gene is listed for this step.
Step 5: UDP-N-acetyl-alpha-D-glucosamine <=> UDP-N-acetyl-3-(1-carboxyvinyl)-D-glucosamine. Phosphoenolpyruvate + UDP-N-acetyl-alpha-D-glucosamine <=> UDP-N-acetyl-3-(1-carboxyvinyl)-D-glucosamine + Orthophosphate (R00660, EC 2.5.1.7). Catalysed by UDP-N-acetylglucosamine 1-carboxyvinyltransferase: murA (CHRYMOREF3P_2041).
Step 6: UDP-N-acetyl-3-(1-carboxyvinyl)-D-glucosamine <=> UDP-N-acetylmuramate. UDP-N-acetylmuramate + NAD+ <=> UDP-N-acetyl-3-(1-carboxyvinyl)-D-glucosamine + NADH + H+ (R03191, EC 1.3.1.98). Catalysed by UDP-N-acetylmuramate dehydrogenase: murB (CHRYMOREF3P_2058). Alternatively: UDP-N-acetylmuramate + NADP+ <=> UDP-N-acetyl-3-(1-carboxyvinyl)-D-glucosamine + NADPH + H+ (R03192, EC 1.3.1.98). Catalysed by UDP-N-acetylmuramate dehydrogenase: murB.

UDP-ManNAc3NAcA biosynthesis, UDP-GlcNAc => UDP-ManNAc3NAcA (module M01035, partly present):
Step 1: UDP-N-acetyl-alpha-D-glucosamine <=> UDP-N-acetyl-2-amino-2-deoxy-D-glucuronate. Reaction R00421 (vipA), as in step 1 of module M01036.
Step 2: UDP-N-acetyl-2-amino-2-deoxy-D-glucuronate <=> UDP-2-acetamido-2-deoxy-alpha-D-ribo-hex-3-uluronate. UDP-N-acetyl-2-amino-2-deoxy-D-glucuronate + NAD+ <=> UDP-2-acetamido-2-deoxy-alpha-D-ribo-hex-3-uluronate + NADH + H+ (R10140, EC 1.1.1.335). Catalysed by UDP-N-acetyl-2-amino-2-deoxyglucuronate dehydrogenase: CHRYMOREF3P_1890.
Step 3: UDP-2-acetamido-2-deoxy-alpha-D-ribo-hex-3-uluronate <=> UDP-2-acetamido-3-amino-2,3-dideoxy-alpha-D-glucuronate. UDP-2-acetamido-2-deoxy-alpha-D-ribo-hex-3-uluronate + L-Glutamate <=> UDP-2-acetamido-3-amino-2,3-dideoxy-alpha-D-glucuronate + 2-Oxoglutarate (R10141, EC 2.6.1.98). Catalysed by UDP-2-acetamido-2-deoxy-ribo-hexuluronate aminotransferase: wbpE (CHRYMOREF3P_1892), degT (CHRYMOREF3P_4595).
Step 4: UDP-2-acetamido-3-amino-2,3-dideoxy-alpha-D-glucuronate <=> UDP-2,3-diacetamido-2,3-dideoxy-alpha-D-glucuronate. Acetyl-CoA + UDP-2-acetamido-3-amino-2,3-dideoxy-alpha-D-glucuronate <=> CoA + UDP-2,3-diacetamido-2,3-dideoxy-alpha-D-glucuronate (R10100, EC 2.3.1.201). Catalysed by UDP-2-acetamido-3-amino-2,3-dideoxy-glucuronate N-acetyltransferase: wbpD (CHRYMOREF3P_1891).
Step 5: UDP-2,3-diacetamido-2,3-dideoxy-alpha-D-glucuronate <=> UDP-2,3-diacetamido-2,3-dideoxy-alpha-D-mannuronate. Reaction R09600. No gene is listed for this step.
